alpha-Linolenic acid metabolism in [Clostridium] sp. CAG:964 (metagenomic species pangenome msp_0839)
Subsystem of Gut microbiome atlas model msp_0839, a genome-scale metabolic model of [Clostridium] sp. CAG:964 (metagenomic species pangenome msp_0839). It holds 3 reactions.
The model file names no subsystems; reactions are grouped by the subsystem or pathway that their identifiers have in BiGG, VMH, KEGG or MetaCyc, so a group may be only a fragment of its pathway.

- H2O + trans-2-Enoyl-OPC8-CoA -> 3-Hydroxy-OPC8-CoA in the cytosol. rxn07679 (EC 4.2.1.17, 4.2.1.74), no gene assigned.
- H2O + trans-2-Enoyl-OPC6-CoA -> 3-Hydroxy-OPC6-CoA in the cytosol. rxn07683 (EC 4.2.1.17, 4.2.1.74), no gene assigned.
- H2O + trans-2-Enoyl-OPC4-CoA -> 3-Hydroxy-OPC4-CoA in the cytosol. rxn07687 (EC 4.2.1.17, 4.2.1.74), no gene assigned.